Fatty acid biosynthesis (even-chain) in Homo sapiens
Subsystem of blankName (saracardoso/Metabolic_Models), a genome-scale metabolic model of Homo sapiens. It holds 30 reactions and 6 genes.

1. MAR02152, EC 2.3.1.85, 2.3.1.179
   acetyl-[ACP] + H+ + malonyl-[ACP] => [ACP] + acetoacetyl-[ACP] + CO2  (cytosol)
   Genes: OXSM or FASN
   Evidence: PMID 11750882, 4452359, 6137188, 7567999, 7834997, 8962082

2. MAR02153, EC 2.3.1.85, 2.3.1.86, 1.1.1.100
   acetoacetyl-[ACP] + H+ + NADPH => (R)-3-hydroxybutanoyl-[ACP] + NADP+  (cytosol)
   Genes: FASN
   Evidence: PMID 11750882, 4452359, 6137188, 7567999, 7834997, 8962082

3. MAR02154, EC 2.3.1.85, 4.2.1.59
   (R)-3-hydroxybutanoyl-[ACP] => but-2-enoyl-[ACP] + H2O  (cytosol)
   Genes: FASN
   Evidence: PMID 6137188, 8962082

4. MAR02155, EC 2.1.3.85, 1.3.1.39
   but-2-enoyl-[ACP] + H+ + NADPH => butyryl-[ACP] + NADP+  (cytosol)
   Genes: PECR or MECR or FASN

5. MAR02156, EC 2.3.1.85, 2.3.1.41, 2.3.1.179
   butyryl-[ACP] + H+ + malonyl-[ACP] => [ACP] + 3-oxohexanoyl-[ACP] + CO2  (cytosol)
   Genes: OXSM or FASN
   Evidence: PMID 11750882, 4452359, 6137188, 7567999, 7834997, 8962082

6. MAR02157, EC 2.3.1.85, 2.3.1.86, 1.1.1.100
   3-oxohexanoyl-[ACP] + H+ + NADPH => D-3-hydroxyhexanoyl-[ACP] + NADP+  (cytosol)
   Genes: FASN
   Evidence: PMID 11750882, 4452359, 6137188, 7567999, 7834997, 8962082

7. MAR02158, EC 2.3.1.85, 4.2.1.59
   D-3-hydroxyhexanoyl-[ACP] => (2E)-hexenoyl-[ACP] + H2O  (cytosol)
   Genes: FASN
   Evidence: PMID 7567999

8. MAR02159, EC 2.3.1.85, 1.3.1.39
   (2E)-hexenoyl-[ACP] + H+ + NADPH => hexanoyl-[ACP] + NADP+  (cytosol)
   Genes: FASN
   Evidence: PMID 7567999

9. MAR02160, EC 2.3.1.85, 2.3.1.41, 2.3.1.179
   H+ + hexanoyl-[ACP] + malonyl-[ACP] => [ACP] + 3-oxooctanoyl-[ACP] + CO2  (cytosol)
   Genes: OXSM or FASN
   Evidence: PMID 11750882, 4452359, 6137188, 7567999, 7834997, 8962082

10. MAR02161, EC 2.3.1.85, 2.3.1.86, 1.1.1.100
   3-oxooctanoyl-[ACP] + H+ + NADPH => (R)-3-hydroxyoctanoyl-[ACP] + NADP+  (cytosol)
   Genes: FASN
   Evidence: PMID 11750882, 4452359, 6137188, 7567999, 7834997, 8962082

11. MAR02162, EC 2.3.1.85, 4.2.1.59
   (R)-3-hydroxyoctanoyl-[ACP] => (2E)-octenoyl-[ACP] + H2O  (cytosol)
   Genes: FASN
   Evidence: PMID 7567999

12. MAR02163, EC 2.3.1.85, 1.3.1.39
   (2E)-octenoyl-[ACP] + H+ + NADPH => NADP+ + octanoyl-[ACP]  (cytosol)
   Genes: FASN
   Evidence: PMID 7567999

13. MAR02164, EC 2.3.1.85, 2.3.1.41, 2.3.1.179
   H+ + malonyl-[ACP] + octanoyl-[ACP] => [ACP] + 3-oxodecanoyl-[ACP] + CO2  (cytosol)
   Genes: OXSM or FASN
   Evidence: PMID 11750882, 4452359, 6137188, 7567999, 7834997, 8962082

14. MAR02165, EC 2.3.1.85, 2.3.1.86, 1.1.1.100
   3-oxodecanoyl-[ACP] + H+ + NADPH => (R)-3-hydroxydecanoyl-[ACP] + NADP+  (cytosol)
   Genes: FASN
   Evidence: PMID 11750882, 4452359, 6137188, 7567999, 7834997, 8962082

15. MAR02166, EC 2.3.1.85, 4.2.1.59
   (R)-3-hydroxydecanoyl-[ACP] => (2E)-decenoyl-[ACP] + H2O  (cytosol)
   Genes: FASN
   Evidence: PMID 7567999

16. MAR02167, EC 2.3.1.85, 1.3.1.39
   (2E)-decenoyl-[ACP] + H+ + NADPH => decanoyl-[ACP] + NADP+  (cytosol)
   Genes: FASN
   Evidence: PMID 7567999

17. MAR02168, EC 2.3.1.85, 2.3.1.41, 2.3.1.179
   decanoyl-[ACP] + H+ + malonyl-[ACP] => [ACP] + 3-oxododecanoyl-[ACP] + CO2  (cytosol)
   Genes: OXSM or FASN
   Evidence: PMID 11750882, 4452359, 6137188, 7567999, 7834997, 8962082

18. MAR02169, EC 2.3.1.85, 2.3.1.86, 1.1.1.100
   3-oxododecanoyl-[ACP] + H+ + NADPH => D-3-hydroxydodecanoyl-[ACP] + NADP+  (cytosol)
   Genes: FASN
   Evidence: PMID 11750882, 4452359, 6137188, 7567999, 7834997, 8962082

19. MAR02170, EC 2.3.1.85, 4.2.1.59
   D-3-hydroxydodecanoyl-[ACP] => (2E)-dodecenoyl-[ACP] + H2O  (cytosol)
   Genes: FASN
   Evidence: PMID 7567999

20. MAR02171, EC 2.3.1.85, 1.3.1.39
   (2E)-dodecenoyl-[ACP] + H+ + NADPH => dodecanoyl-[ACP] + NADP+  (cytosol)
   Genes: FASN
   Evidence: PMID 7567999

21. MAR02173, EC 2.3.1.85, 2.3.1.41, 2.3.1.179
   dodecanoyl-[ACP] + H+ + malonyl-[ACP] => [ACP] + 3-oxotetradecanoyl-[ACP] + CO2  (cytosol)
   Genes: OXSM or FASN
   Evidence: PMID 11750882, 4452359, 6137188, 7567999, 7834997, 8962082

22. MAR02174, EC 2.3.1.85, 2.3.1.86, 1.1.1.100
   3-oxotetradecanoyl-[ACP] + H+ + NADPH => HMA + NADP+  (cytosol)
   Genes: FASN
   Evidence: PMID 11750882, 4452359, 6137188, 7567999, 7834997, 8962082

23. MAR02175, EC 2.3.1.85, 4.2.1.59
   HMA => (2E)-tetradecenoyl-[ACP] + H2O  (cytosol)
   Genes: FASN
   Evidence: PMID 7567999

24. MAR02176, EC 2.3.1.85, 1.3.1.39
   (2E)-tetradecenoyl-[ACP] + H+ + NADPH => NADP+ + tetradecanoyl-[ACP]  (cytosol)
   Genes: FASN
   Evidence: PMID 7567999

25. MAR02178, EC 2.3.1.85, 2.3.1.41, 2.3.1.179
   H+ + malonyl-[ACP] + tetradecanoyl-[ACP] => [ACP] + 3-oxohexadecanoyl-[ACP] + CO2  (cytosol)
   Genes: OXSM or FASN
   Evidence: PMID 11750882, 4452359, 6137188, 7567999, 7834997, 8962082

26. MAR02179, EC 2.3.1.85, 2.3.1.86, 1.1.1.100
   3-oxohexadecanoyl-[ACP] + H+ + NADPH => (R)-3-hydroxypalmitoyl-[ACP] + NADP+  (cytosol)
   Genes: FASN
   Evidence: PMID 11750882, 4452359, 6137188, 7567999, 7834997, 8962082

27. MAR02180, EC 2.3.1.85, 4.2.1.59
   (R)-3-hydroxypalmitoyl-[ACP] => (2E)-hexadecenoyl-[ACP] + H2O  (cytosol)
   Genes: FASN
   Evidence: PMID 7567999

28. MAR02181, EC 2.3.1.85, 1.3.1.39
   (2E)-hexadecenoyl-[ACP] + H+ + NADPH => hexadecanoyl-[ACP] + NADP+  (cytosol)
   Genes: FASN
   Evidence: PMID 7567999

29. MAR04156, EC 6.4.1.2
   acetyl-CoA + ATP + HCO3- => ADP + H+ + malonyl-CoA + Pi  (cytosol)
   Genes: ACACB or ACACA
   Evidence: PMID 7732023, 16854592, 18455495, 10677481, 16721829, 17126822, 235695, 24055, 6116153, 6116159, 6116163, 6138355, 7732023, 9099716

30. MAR04295, EC 6.4.1.2
   acetyl-CoA + ATP + HCO3- => ADP + H+ + malonyl-CoA + Pi  (mitochondria)
   Genes: ACACB
   Evidence: PMID 10677481, 16721829, 17126822, 235695, 24055, 6116153, 6116159, 6116163, 6138355, 7732023, 9099716